One subsystem of output_orthofinder_from_sf301 (PaulineGHG/aucomana), a genome-scale metabolic model of an organism or community that the file does not name: 3 reactions and 19 genes.

1. putative cytochrome oxidase subunit
   4 a reduced c-type cytochrome [extracellular] + 8 H+ [cytosol] + dioxygen [cytosol] -> 4 H+ [extracellular] + 2 H2O [cytosol] + 4 an oxidized c-type cytochrome [extracellular]
   Genes: (c3316) or (c2943) or (c2159)

2. NADH dehydrogenase I
   5 H+ [cytosol] + a ubiquinone [cytosol] + NADH [cytosol] <-> 4 H+ [extracellular] + NAD+ [cytosol] + an ubiquinol [cytosol]
   Genes: (c2819) or (c2828) or (c2822) or (c2827) or (c2829) or (c2817) or (c2824) or (c2825) or (c2826) or (c2818) or (c2821) or (c2823) or (c2820)

3. succinate dehydrogenase, iron sulfur protein
   a ubiquinone + succinate -> an ubiquinol + fumarate  (cytosol)
   Genes: (c0798) or (c0802) or (c0801)

Genes: c3316, c2943, c2159, c2819, c2828, c2822, c2827, c2829, c2817, c2824, c2825, c2826, c2818, c2821, c2823, c2820, c0798, c0802, c0801

Subsystem: aerobic respiration I (cytochrome c)